One subsystem of AGORA2 Salmonella enterica subsp enterica serovar Enteritidis str CDC 2010K 1795, a genome-scale metabolic model of Salmonella enterica subsp enterica serovar Enteritidis str CDC 2010K 1795, version 2.01: 18 reactions and 24 genes.

- L-aspartate + ATP → 4-Phospho-L-aspartate + ADP in the cytosol. aspartate kinase, irreversible, encoded by 886720.3.2888.peg or 886720.3.3336.peg or 886720.3.3959.peg.
- L-Aspartate 4-semialdehyde + NADP+ + phosphate ⇌ 4-Phospho-L-aspartate + H+ + NADPH in the cytosol. aspartate-semialdehyde dehydrogenase (EC 1.2.1.11), encoded by 886720.3.348_2.peg. MetaNetX MNXR832.
- Choline sulfate + H2O → Choline + H+ + sulfate in the cytosol. Choline sulfate sulfohydrolase (EC 3.1.6.6), encoded by SEEE1795_RS28185. MetaNetX MNXR1156.
- L-homoserine + NAD+ ⇌ L-Aspartate 4-semialdehyde + H+ + NADH in the cytosol. homoserine dehydrogenase (NADH) (EC 1.1.1.3), encoded by 886720.3.3336_1.peg or 886720.3.3959_1.peg. MetaNetX MNXR3044.
- L-homoserine + NADP+ ⇌ L-Aspartate 4-semialdehyde + H+ + NADPH in the cytosol. homoserine dehydrogenase (NADPH) (EC 1.1.1.3), encoded by 886720.3.3336.peg or 886720.3.3959.peg. MetaNetX MNXR3045.
- ATP + L-homoserine → ADP + H+ + O-phosphonato-L-homoserine(2-) in the cytosol. homoserine kinase (EC 2.7.1.39), encoded by 886720.3.3337_6.peg. Rhea 13988; KEGG R01771; MetaNetX MNXR100737.
- H2O + O-phosphonato-L-homoserine(2-) → phosphate + L-threonine in the cytosol. Threonine Synthase (EC 4.2.3.1), encoded by 886720.3.3338.peg. KEGG R01466; MetaNetX MNXR104846.
- L-threonine → Acetaldehyde + Glycine in the cytosol. Threonine aldolase, encoded by 886720.3.4568.peg.
- Glycine + H+ + Lipoylprotein → S-Aminomethyldihydrolipoylprotein + CO2 in the cytosol. glycine-cleavage complex (EC 1.4.4.2), encoded by SEEE1795_RS34920. MetaNetX MNXR55549.
- S-Aminomethyldihydrolipoylprotein + 5,6,7,8-Tetrahydrofolate → Dihydrolipolprotein + 5,10-Methylenetetrahydrofolate + Ammonium in the cytosol. glycine cleavage complex (EC 2.1.2.10), encoded by SEEE1795_RS34930 and SEEE1795_RS34925. MetaNetX MNXR82977.
- Dihydrolipolprotein + NAD+ → H+ + Lipoylprotein + NADH in the cytosol. glycine-cleavage complex (EC 1.8.1.4), encoded by (SEEE1795_RS34920 and SEEE1795_RS34925) or unknown genes and SEEE1795_RS34925). MetaNetX MNXR2572.
- L-serine + 5,6,7,8-Tetrahydrofolate ⇌ Glycine + H2O + 5,10-Methylenetetrahydrofolate in the cytosol. Glycine Hydroxymethyltransferase, Reversible (EC 2.1.2.1), encoded by 886720.3.3954.peg or 886720.3.661.peg. Rhea 15484; KEGG R00945; MetaNetX MNXR100142.
- Acetyl-CoA + Glycine → L-2-amino-3-oxobutanoic acid + CoA in the cytosol. glycine C-acetyltransferase irreversible, encoded by 886720.3.1958_4.peg.
- NAD+ + L-threonine → L-2-amino-3-oxobutanoic acid + H+ + NADH in the cytosol. L-threonine dehydrogenase (EC 1.1.1.103), encoded by 886720.3.1957.peg. MetaNetX MNXR69968.
- L-threonine → 2-Oxobutanoate + Ammonium in the cytosol. L-Threonine Deaminase (EC 4.3.1.19), encoded by 886720.3.2523_2.peg or 886720.3.2679_3.peg. KEGG R00996; MetaNetX MNXR104714.
- 3-phosphonatooxypyruvate(3-) + L-glutamate → 2-Oxoglutarate + O-Phospho-L-serine in the cytosol. Phosphoserine Transaminase (EC 2.6.1.52), encoded by 886720.3.4529_2.peg. Rhea 14332; KEGG R04173; MetaNetX MNXR103225.
- H2O + O-Phospho-L-serine → phosphate + L-serine in the cytosol. Phosphoserine Phosphatase (L-Serine) (EC 3.1.3.3), encoded by 886720.3.2790_4.peg or 886720.3.3312_4.peg or 886720.3.3313_4.peg. Rhea 21211; KEGG R00582; MetaNetX MNXR103260.
- D-serine → Ammonium + Pyruvate in the cytosol. d_Serine deaminase (EC 4.3.1.18), encoded by SEEE1795_RS33675. MetaNetX MNXR84189.

Genes: 886720.3.348_2.peg, 886720.3.2888.peg, 886720.3.3336.peg, 886720.3.3959.peg, SEEE1795_RS28185, SEEE1795_RS34920, SEEE1795_RS34930, SEEE1795_RS34925, 886720.3.3954.peg, 886720.3.661.peg, 886720.3.1958_4.peg, 886720.3.3336_1.peg, 886720.3.3959_1.peg, 886720.3.3337_6.peg, 886720.3.4529_2.peg, 886720.3.2790_4.peg, 886720.3.3312_4.peg, 886720.3.3313_4.peg, SEEE1795_RS33675, 886720.3.4568.peg, 886720.3.1957.peg, 886720.3.2523_2.peg, 886720.3.2679_3.peg, 886720.3.3338.peg

Subsystem: Glycine, serine, alanine, and threonine metabolism